A KEGG organism pathway
Organism: Brevundimonas sp. SGAir0440 (Prokaryotes > Bacteria > Alphaproteobacteria > Brevundimonas)
Genes are placed on KEGG's reference pathway by orthology. The organism may not use every step.

Interactions and regulation (reference wiring, genes placed by orthology):
  E7T10_10500 [iscS] activates sseA.
  E7T10_10500 [iscS] activates E7T10_10275 [tusA].
  E7T10_10500 [iscS] activates moeB.

Genes:
  E7T10_10500: cysteine desulfurase [K04487; EC 2.8.1.7]
  sseA (E7T10_09775): 3-mercaptopyruvate sulfurtransferase [K01011; EC 2.8.1.1, 2.8.1.2]
  E7T10_10275: sulfurtransferase TusA family protein [K04085; EC 2.8.1.-]
  mnmA (E7T10_07135): tRNA 2-thiouridine(34) synthase MnmA [K00566; EC 2.8.1.13]
  moeB (E7T10_02920): molybdopterin-synthase adenylyltransferase MoeB [K21029; EC 2.7.7.80]
  thiS (E7T10_08080): sulfur carrier protein ThiS [K03154]

This pathway is Sulfur relay system - Brevundimonas sp. SGAir0440.
KEGG pathway brev04122
Class: Genetic Information Processing > Folding, sorting and degradation
